One subsystem of AGORA2 Campylobacter coli 132 6, a genome-scale metabolic model of Campylobacter coli 132 6, version 2.01: 250 reactions (part 2 of 2).

- ATP [cytosol] + Glycyl-L-tyrosine [periplasm] + H2O [cytosol] => ADP [cytosol] + Glycyl-L-tyrosine [cytosol] + H+ [cytosol] + phosphate [cytosol]. Glycyl-L-tyrosine transport via ABC system, periplasmatic, no gene assigned.
- Glycine [extracellular space] <=> Glycine [periplasm]. Glycine diffusion extracellular to periplasm, no gene assigned.
- Guanosine [extracellular space] <=> Guanosine [periplasm]. Guanosine diffusion extracellular to periplasm, no gene assigned.
- Guanosine [periplasm] + H+ [periplasm] => Guanosine [cytosol] + H+ [cytosol]. guanosine transport in via proton symport, periplasmatic, no gene assigned.
- H2O [extracellular space] <=> H2O [periplasm]. Water diffusion extracellular to periplasm, no gene assigned.
- H2O [periplasm] <=> H2O [cytosol]. H2O Transport via Diffusion, periplasmatic, no gene assigned.
- Hydrogen sulfide [extracellular space] <=> Hydrogen sulfide [periplasm]. Hydrogen sulfide diffusion extracellular to periplasm, no gene assigned.
- Hydrogen sulfide [periplasm] <=> Hydrogen sulfide [cytosol]. h2s transport (diffusion), periplasmatic, no gene assigned.
- ATP [cytosol] + H2O [cytosol] + Hg2+ [cytosol] => ADP [cytosol] + H+ [cytosol] + Hg2+ [periplasm] + phosphate [cytosol]. Mercury (Hg+2) ABC transporter, periplasmatic, no gene assigned.
- Hg2+ [extracellular space] <=> Hg2+ [periplasm]. Hg2+ diffusion extracellular to periplasm, no gene assigned.
- L-histidine [extracellular space] <=> L-histidine [periplasm]. L-histidine diffusion extracellular to periplasm, no gene assigned.
- H+ [periplasm] + L-histidine [periplasm] <=> H+ [cytosol] + L-histidine [cytosol]. L-histidine reversible transport via proton symport, periplasmatic, no gene assigned.
- Hypoxanthine [extracellular space] <=> Hypoxanthine [periplasm]. Hypoxanthine diffusion extracellular to periplasm, no gene assigned.
- H+ [extracellular space] <=> H+ [periplasm]. proton diffusion extracellular to periplasm, no gene assigned.
- L-isoleucine [extracellular space] <=> L-isoleucine [periplasm]. L-isoleucine diffusion extracellular to periplasm, no gene assigned.
- ATP [cytosol] + H2O [cytosol] + L-isoleucine [periplasm] => ADP [cytosol] + H+ [cytosol] + L-isoleucine [cytosol] + phosphate [cytosol]. L-isoleucine transport via ABC system, periplasmatic, no gene assigned.
- D-lactate [extracellular space] <=> D-lactate [periplasm]. D-lactate diffusion extracellular to periplasm, no gene assigned.
- H+ [periplasm] + D-lactate [periplasm] <=> H+ [cytosol] + D-lactate [cytosol]. D-Lactate Transport via Proton Symport, periplasmatic, no gene assigned.
- L-lactate [extracellular space] <=> L-lactate [periplasm]. L-lactate diffusion extracellular to periplasm, no gene assigned.
- H+ [periplasm] + L-lactate [periplasm] <=> H+ [cytosol] + L-lactate [cytosol]. L-Lactate Reversible Transport via Proton Symport, periplasmatic, no gene assigned.
- L-leucine [extracellular space] <=> L-leucine [periplasm]. L-leucine diffusion extracellular to periplasm, no gene assigned.
- ATP [cytosol] + H2O [cytosol] + L-leucine [periplasm] => ADP [cytosol] + H+ [cytosol] + L-leucine [cytosol] + phosphate [cytosol]. L-leucine transport via ABC system, periplasmatic, no gene assigned.
- H+ [periplasm] + L-leucine [periplasm] <=> H+ [cytosol] + L-leucine [cytosol]. L-leucine reversible transport via proton symport, periplasmatic, no gene assigned.
- Glycodeoxycholic Acid [extracellular space] <=> Glycodeoxycholic Acid [periplasm]. Glycodeoxycholic Acid diffusion extracellular to periplasm, no gene assigned.
- L-malate [extracellular space] <=> L-malate [periplasm]. (S)-malate(2-) diffusion extracellular to periplasm, no gene assigned.
- H+ [periplasm] + L-malate [periplasm] <=> H+ [cytosol] + L-malate [cytosol]. L-malate reversible transport via proton symport, periplasmatic, no gene assigned.
- methanol [extracellular space] <=> methanol [periplasm]. methanol diffusion extracellular to periplasm, no gene assigned.
- methanol [periplasm] <=> methanol [cytosol]. Methanol Diffusion, periplasmatic, no gene assigned.
- L-methionyl-L-alanine [extracellular space] <=> L-methionyl-L-alanine [periplasm]. L-methionyl-L-alanine diffusion extracellular to periplasm, no gene assigned.
- ATP [cytosol] + H2O [cytosol] + L-methionyl-L-alanine [periplasm] => ADP [cytosol] + H+ [cytosol] + L-methionyl-L-alanine [cytosol] + phosphate [cytosol]. L-methionyl-L-alanine transport via ABC system, periplasmatic, no gene assigned.
- L-methionine-R-sulfoxide [extracellular space] <=> L-methionine-R-sulfoxide [periplasm]. L-methionine-R-sulfoxide diffusion extracellular to periplasm, no gene assigned.
- ATP [cytosol] + H2O [cytosol] + L-methionine-R-sulfoxide [periplasm] => ADP [cytosol] + H+ [cytosol] + L-methionine-R-sulfoxide [cytosol] + phosphate [cytosol]. L-methionine R-oxide transport via ABC system, periplasmatic, no gene assigned.
- L-Methionine Sulfoxide [extracellular space] <=> L-Methionine Sulfoxide [periplasm]. L-Methionine Sulfoxide diffusion extracellular to periplasm, no gene assigned.
- ATP [cytosol] + H2O [cytosol] + L-Methionine Sulfoxide [periplasm] => ADP [cytosol] + H+ [cytosol] + L-Methionine Sulfoxide [cytosol] + phosphate [cytosol]. L-methionine S-oxide transport via ABC system, periplasmatic, no gene assigned.
- D-Methionine [extracellular space] <=> D-Methionine [periplasm]. D-Methionine diffusion extracellular to periplasm, no gene assigned.
- ATP [cytosol] + H2O [cytosol] + D-Methionine [periplasm] => ADP [cytosol] + H+ [cytosol] + D-Methionine [cytosol] + phosphate [cytosol]. D-methionine transport via ABC system, periplasmatic, no gene assigned.
- L-methionine [extracellular space] <=> L-methionine [periplasm]. L-methionine diffusion extracellular to periplasm, no gene assigned.
- ATP [cytosol] + H2O [cytosol] + L-methionine [periplasm] => ADP [cytosol] + H+ [cytosol] + L-methionine [cytosol] + phosphate [cytosol]. L-methionine transport via ABC system, periplasmatic, no gene assigned.
- magnesium [extracellular space] <=> magnesium [periplasm]. magnesium diffusion extracellular to periplasm, no gene assigned.
- ATP [cytosol] + H2O [cytosol] + magnesium [periplasm] => ADP [cytosol] + H+ [cytosol] + magnesium [cytosol] + phosphate [cytosol]. magnesium transport via ABC system, periplasmatic, no gene assigned.
- magnesium [cytosol] <=> magnesium [periplasm]. magnesium transport in/out via permease (no H+), periplasmatic, no gene assigned.
- Menaquinone 8 [cytosol] <=> Menaquinone 8 [periplasm]. Menaquinone Secretion/ Uptake (Menaquinone 8), periplasmatic, no gene assigned.
- Menaquinone 8 [extracellular space] <=> Menaquinone 8 [periplasm]. Menaquinone 8 diffusion extracellular to periplasm, no gene assigned.
- Mn2+ [extracellular space] <=> Mn2+ [periplasm]. Mn2+ diffusion extracellular to periplasm, no gene assigned.
- H+ [periplasm] + Mn2+ [periplasm] => H+ [cytosol] + Mn2+ [cytosol]. manganese transport in via proton symport, periplasmatic, no gene assigned.
- Menaquinone 7 [extracellular space] <=> Menaquinone 7 [periplasm]. Menaquinone 7 diffusion extracellular to periplasm, no gene assigned.
- Sodium [extracellular space] <=> Sodium [periplasm]. Sodium diffusion extracellular to periplasm, no gene assigned.
- H+ [cytosol] + Nicotinate [cytosol] <=> H+ [periplasm] + Nicotinate [periplasm]. Nicotinic acid transport by proton symport reversible, periplasmatic, no gene assigned.
- Nicotinate [extracellular space] <=> Nicotinate [periplasm]. Nicotinate diffusion extracellular to periplasm, no gene assigned.
- H+ [periplasm] + Sodium [cytosol] <=> H+ [cytosol] + Sodium [periplasm]. Sodium Proton Antiporter (H:Na Is 1:1), periplasmatic, no gene assigned.
- H+ [cytosol] + Nicotinamide [cytosol] <=> H+ [periplasm] + Nicotinamide [periplasm]. Nicotinamide transport by proton symport reversible, periplasmatic, no gene assigned.
- Nicotinamide [extracellular space] <=> Nicotinamide [periplasm]. Nicotinamide diffusion extracellular to periplasm, no gene assigned.
- Nitrosochloramphenicol [extracellular space] <=> Nitrosochloramphenicol [periplasm]. Nitrosochloramphenicol diffusion extracellular to periplasm, no gene assigned.
- Nitrosochloramphenicol [periplasm] <=> Nitrosochloramphenicol [cytosol]. Nitrosochloramphenicol transport, reversible, hypothetical reaction, periplasmatic, no gene assigned.
- Ammonium [periplasm] <=> Ammonium [cytosol]. Transport of Ammonium ion, periplasmatic, no gene assigned.
- Ammonium [extracellular space] <=> Ammonium [periplasm]. Ammonium diffusion extracellular to periplasm, no gene assigned.
- Nitrite [extracellular space] <=> Nitrite [periplasm]. Nitrite diffusion extracellular to periplasm, no gene assigned.
- Nitrate [extracellular space] <=> Nitrate [periplasm]. Nitrate diffusion extracellular to periplasm, no gene assigned.
- Nitrazepam, Benzalin, Neozepam [extracellular space] <=> Nitrazepam, Benzalin, Neozepam [periplasm]. Nitrazepam, Benzalin, Neozepam diffusion extracellular to periplasm, no gene assigned.
- Nitrazepam, Benzalin, Neozepam [periplasm] <=> Nitrazepam, Benzalin, Neozepam [cytosol]. Nitrazepam transport, reversible, hypothetical reaction, periplasmatic, no gene assigned.
- O2 [periplasm] => O2 [cytosol]. O2 transport in via diffusion, periplasmatic, no gene assigned.
- O2 [extracellular space] <=> O2 [periplasm]. O2 diffusion extracellular to periplasm, no gene assigned.
- H+ [periplasm] + Orotate [periplasm] => H+ [cytosol] + Orotate [cytosol]. Orotate Transporter, periplasmatic, no gene assigned.
- oxalate(2-) [cytosol] => oxalate(2-) [periplasm]. Oxalate secretion by diffusion, periplasmatic, no gene assigned.
- oxalate(2-) [extracellular space] <=> oxalate(2-) [periplasm]. oxalate(2-) diffusion extracellular to periplasm, no gene assigned.
- Lead [extracellular space] <=> Lead [periplasm]. Lead diffusion extracellular to periplasm, no gene assigned.
- ATP [cytosol] + H2O [cytosol] + Lead [cytosol] => ADP [cytosol] + H+ [cytosol] + Lead [periplasm] + phosphate [cytosol]. Lead (Pb+2) ABC transporter, periplasmatic, no gene assigned.
- p-Cresol [extracellular space] <=> p-Cresol [periplasm]. p-Cresol diffusion extracellular to periplasm, no gene assigned.
- H+ [periplasm] + p-Cresol [periplasm] <=> H+ [cytosol] + p-Cresol [cytosol]. p-cresol transport via proton symport, periplasmatic, no gene assigned.
- Protoheme [extracellular space] <=> Protoheme [periplasm]. Protoheme diffusion extracellular to periplasm, no gene assigned.
- ATP [cytosol] + H2O [cytosol] + Protoheme [periplasm] => ADP [cytosol] + H+ [cytosol] + Protoheme [cytosol] + phosphate [cytosol]. Heme transport via ABC system, periplasmatic, no gene assigned.
- L-phenylalanine [extracellular space] <=> L-phenylalanine [periplasm]. L-phenylalanine diffusion extracellular to periplasm, no gene assigned.
- Pimelate [extracellular space] <=> Pimelate [periplasm]. Pimelate diffusion extracellular to periplasm, no gene assigned.
- Pimelate [periplasm] <=> Pimelate [cytosol]. pimelate transport via diffusion, reversible, periplasmatic, no gene assigned.
- ATP [cytosol] + H2O [cytosol] + phosphate [periplasm] => ADP [cytosol] + H+ [cytosol] + 2 phosphate [cytosol]. phosphate transport via ABC system, periplasmatic, no gene assigned.
- H+ [periplasm] + phosphate [periplasm] => H+ [cytosol] + phosphate [cytosol]. PIt6b irreversible, periplasmatic, no gene assigned.
- 3 Sodium [periplasm] + phosphate [periplasm] => 3 Sodium [cytosol] + phosphate [cytosol]. PIt7ir, periplasmatic, no gene assigned.
- phosphate [extracellular space] <=> phosphate [periplasm]. hydrogenphosphate diffusion extracellular to periplasm, no gene assigned.
- (R)-Pantothenate [extracellular space] <=> (R)-Pantothenate [periplasm]. (R)-Pantothenate diffusion extracellular to periplasm, no gene assigned.
- Sodium [periplasm] + (R)-Pantothenate [periplasm] => Sodium [cytosol] + (R)-Pantothenate [cytosol]. Pantothenate sodium symporter, periplasmatic, no gene assigned.
- H+ [cytosol] + Propionate [cytosol] <=> H+ [periplasm] + Propionate [periplasm]. Propionate transport via proton symport reversible, periplasmatic, no gene assigned.
- Propionate [extracellular space] <=> Propionate [periplasm]. propionate diffusion extracellular to periplasm, no gene assigned.
- H+ [cytosol] + Diphosphate [cytosol] => H+ [periplasm] + Diphosphate [periplasm]. Diphosphate export via proton symport, periplasmatic, no gene assigned.
- Diphosphate [extracellular space] <=> Diphosphate [periplasm]. Diphosphate diffusion extracellular to periplasm, no gene assigned.
- L-proline [extracellular space] <=> L-proline [periplasm]. L-proline diffusion extracellular to periplasm, no gene assigned.
- L-proline [periplasm] <=> L-proline [cytosol]. Transport of Proline via Pat4, periplasmatic, no gene assigned.
- H+ [periplasm] + L-proline [periplasm] => H+ [cytosol] + L-proline [cytosol]. L proline transport in via proton symport, periplasmatic, no gene assigned.
- Sodium [periplasm] + L-proline [periplasm] => Sodium [cytosol] + L-proline [cytosol]. Na+/Proline-L Symporter, periplasmatic, no gene assigned.
- Pyruvate [extracellular space] <=> Pyruvate [periplasm]. pyruvate diffusion extracellular to periplasm, no gene assigned.
- H+ [periplasm] + Pyruvate [periplasm] <=> H+ [cytosol] + Pyruvate [cytosol]. Transport of Pyruvate Reversible via Proton Symport, periplasmatic, no gene assigned.
- ATP [cytosol] + H2O [cytosol] + Ubiquinone-8 [periplasm] => ADP [cytosol] + H+ [cytosol] + phosphate [cytosol] + Ubiquinone-8 [cytosol]. Ubiquinone-8 uptake via ABC transporter, periplasmatic, no gene assigned.
- Ubiquinone-8 [extracellular space] <=> Ubiquinone-8 [periplasm]. Ubiquinone-8 diffusion extracellular to periplasm, no gene assigned.
- Riboflavin [extracellular space] <=> Riboflavin [periplasm]. Riboflavin diffusion extracellular to periplasm, no gene assigned.
- H+ [periplasm] + Riboflavin [periplasm] <=> H+ [cytosol] + Riboflavin [cytosol]. riboflavin transport in via proton symport reversible, periplasmatic, no gene assigned.
- L-serine [extracellular space] <=> L-serine [periplasm]. L-serine diffusion extracellular to periplasm, no gene assigned.
- H+ [periplasm] + L-serine [periplasm] => H+ [cytosol] + L-serine [cytosol]. Major Facilitator (Mfs) Tcdb:2.A.18.8.1, periplasmatic, no gene assigned.
- L-serine [periplasm] <=> L-serine [cytosol]. Major Facilitator (Mfs) Tcdb:2.A.1.44.1, periplasmatic, no gene assigned.
- Siroheme [extracellular space] <=> Siroheme [periplasm]. Siroheme diffusion extracellular to periplasm, no gene assigned.
- ATP [cytosol] + H2O [cytosol] + Siroheme [periplasm] => ADP [cytosol] + H+ [cytosol] + phosphate [cytosol] + Siroheme [cytosol]. Siroheme transport via ABC system, periplasmatic, no gene assigned.
- sulfate [extracellular space] <=> sulfate [periplasm]. sulfate diffusion extracellular to periplasm, no gene assigned.
- H+ [periplasm] + sulfate [periplasm] <=> H+ [cytosol] + sulfate [cytosol]. sulfate transport in via proton symport, periplasmatic, no gene assigned.
- Spermidine [extracellular space] <=> Spermidine [periplasm]. Spermidine diffusion extracellular to periplasm, no gene assigned.
- ATP [cytosol] + H2O [cytosol] + Spermidine [periplasm] => ADP [cytosol] + H+ [cytosol] + phosphate [cytosol] + Spermidine [cytosol]. spermidine transport via ABC system, periplasmatic (EC 3.6.3.31), no gene assigned.
- Succinate [extracellular space] <=> Succinate [periplasm]. Succinate diffusion extracellular to periplasm, no gene assigned.
- 3 H+ [periplasm] + Succinate [periplasm] => 3 H+ [cytosol] + Succinate [cytosol]. Succintate transport via proton symport (3 H), periplasmatic, no gene assigned.
- H+ [periplasm] + Succinate [periplasm] <=> H+ [cytosol] + Succinate [cytosol]. succinate transport via proton symport, periplasmatic, no gene assigned.
- Taurine [extracellular space] <=> Taurine [periplasm]. Taurine diffusion extracellular to periplasm, no gene assigned.
- ATP [cytosol] + H2O [cytosol] + Taurine [periplasm] => ADP [cytosol] + H+ [cytosol] + phosphate [cytosol] + Taurine [cytosol]. taurine transport via ABC system, periplasmatic (EC 3.6.3.36), no gene assigned.
- taurocholate [extracellular space] <=> taurocholate [periplasm]. Taurocholate diffusion extracellular to periplasm, no gene assigned.
- taurochenodeoxycholate [extracellular space] <=> taurochenodeoxycholate [periplasm]. taurochenodeoxycholate diffusion extracellular to periplasm, no gene assigned.
- Taurodeoxycholic acid [extracellular space] <=> Taurodeoxycholic acid [periplasm]. Taurodeoxycholic acid diffusion extracellular to periplasm, no gene assigned.
- Thiamin monophosphate [extracellular space] <=> Thiamin monophosphate [periplasm]. Thiamin monophosphate diffusion extracellular to periplasm, no gene assigned.
- H+ [periplasm] + Thiamin monophosphate [periplasm] <=> H+ [cytosol] + Thiamin monophosphate [cytosol]. Thiamin monophosphate transport in via proton symport, irreversible, periplasmatic, no gene assigned.
- Thiamin [extracellular space] <=> Thiamin [periplasm]. Thiamin diffusion extracellular to periplasm, no gene assigned.
- Thiamin [periplasm] <=> Thiamin [cytosol]. Thiamine Transprot (Passive - Red Blood Cell), periplasmatic, no gene assigned.
- L-threonine [extracellular space] <=> L-threonine [periplasm]. L-threonine diffusion extracellular to periplasm, no gene assigned.
- H+ [periplasm] + L-threonine [periplasm] <=> H+ [cytosol] + L-threonine [cytosol]. L-threonine reversible transport via proton symport, periplasmatic, no gene assigned.
- Thymidine [extracellular space] <=> Thymidine [periplasm]. Thymidine diffusion extracellular to periplasm, no gene assigned.
- H+ [periplasm] + Thymidine [periplasm] <=> H+ [cytosol] + Thymidine [cytosol]. Thymidine Transport in via Proton Symport Reversible, periplasmatic, no gene assigned.
- L-tryptophan [extracellular space] <=> L-tryptophan [periplasm]. L-tryptophan diffusion extracellular to periplasm, no gene assigned.
- H+ [periplasm] + L-tryptophan [periplasm] <=> H+ [cytosol] + L-tryptophan [cytosol]. L-tryptophan reversible transport via proton symport, periplasmatic, no gene assigned.
- tetradecanoate (n-C14:0) [extracellular space] <=> tetradecanoate (n-C14:0) [periplasm]. tetradecanoate (n-C14:0) diffusion extracellular to periplasm, no gene assigned.
- H+ [periplasm] + tetradecanoate (n-C14:0) [periplasm] => H+ [cytosol] + tetradecanoate (n-C14:0) [cytosol]. Tetradecanoate transport via proton symport, periplasmatic, no gene assigned.
- L-tyrosine [extracellular space] <=> L-tyrosine [periplasm]. L-tyrosine diffusion extracellular to periplasm, no gene assigned.
- uracil [extracellular space] <=> uracil [periplasm]. uracil diffusion extracellular to periplasm, no gene assigned.
- H+ [periplasm] + uracil [periplasm] <=> H+ [cytosol] + uracil [cytosol]. uracil transport in via proton symport reversible, periplasmatic, no gene assigned.
- L-valine [extracellular space] <=> L-valine [periplasm]. L-valine diffusion extracellular to periplasm, no gene assigned.
- ATP [cytosol] + H2O [cytosol] + L-valine [periplasm] => ADP [cytosol] + H+ [cytosol] + phosphate [cytosol] + L-valine [cytosol]. L-valine transport via ABC system, periplasmatic, no gene assigned.

Subsystem: Transport, periplasmatic